B3R18 (sirno/niche_expansion_data): Valine, leucine and isoleucine degradation
Organism: an organism or community that the file does not name
7 reactions and 7 genes.
The model file names no subsystems; reactions are grouped by the subsystem or pathway that their identifiers have in BiGG, VMH, KEGG or MetaCyc, so a group may be only a fragment of its pathway.

1. 3-hydroxyacyl-CoA dehydratase (3-hydroxyisobutyryl-CoA) (mitochondria) (ECOAH12), EC 4.2.1.17
   H2O + 2-Methylprop-2-enoyl-CoA => (S)-3-Hydroxyisobutyryl-CoA  (cytosol)

2. 2 Methylprop 2 enoyl CoA  2 Methylbut 2 enoyl CoA (ECOAH9ir), EC 4.2.1.17
   H2O + Trans-2-Methylbut-2-enoyl-CoA <=> (S)-3-Hydroxy-2-methylbutyryl-CoA  (cytosol)

3. 3 hydroxyacyl CoA dehydrogenase  2 Methylacetoacetyl CoA (HACD9), EC 1.1.1.35
   NAD+ + (S)-3-Hydroxy-2-methylbutyryl-CoA <=> H+ + NADH + 2-Methyl-3-acetoacetyl-CoA  (cytosol)
   Genes: SEED_fig_6666666_289155_peg_2731

4. 2-Methylacetyl-CoA thiolase (MACCOAT), EC 2.3.1.9
   CoA + 2-Methyl-3-acetoacetyl-CoA => Acetyl-CoA + Propanoyl-CoA  (cytosol)
   Genes: SEED_fig_6666666_289155_peg_2733

5. 2-oxoisovalerate dehydrogenase (acylating; 4-methyl-2-oxopentaoate) (OIVD1r), EC 1.2.1.25
   4-Methyl-2-oxopentanoate + CoA + NAD+ => CO2 + NADH + Isovaleryl-CoA  (cytosol)
   Genes: SEED_fig_6666666_289155_peg_1930 or SEED_fig_6666666_289155_peg_3319 or (SEED_fig_6666666_289155_peg_1930 and SEED_fig_6666666_289155_peg_2449) or (SEED_fig_6666666_289155_peg_1930 and SEED_fig_6666666_289155_peg_3646 and SEED_fig_6666666_289155_peg_3724)

6. 2-oxoisovalerate dehydrogenase (acylating; 3-methyl-2-oxobutanoate) (OIVD2), EC 1.2.1.25
   3-Methyl-2-oxobutanoate + CoA + NAD+ => CO2 + NADH + Isobutyryl-CoA  (cytosol)
   Genes: SEED_fig_6666666_289155_peg_1930 or SEED_fig_6666666_289155_peg_3319 or (SEED_fig_6666666_289155_peg_1930 and SEED_fig_6666666_289155_peg_2449) or (SEED_fig_6666666_289155_peg_1930 and SEED_fig_6666666_289155_peg_3646 and SEED_fig_6666666_289155_peg_3724)

7. 2-oxoisovalerate dehydrogenase (acylating; 3-methyl-2-oxopentanoate) (OIVD3), EC 1.2.1.25
   (S)-3-Methyl-2-oxopentanoate + CoA + NAD+ => CO2 + NADH + 2-Methylbutanoyl-CoA  (cytosol)
   Genes: SEED_fig_6666666_289155_peg_1930 or SEED_fig_6666666_289155_peg_3319 or (SEED_fig_6666666_289155_peg_1930 and SEED_fig_6666666_289155_peg_2449) or (SEED_fig_6666666_289155_peg_1930 and SEED_fig_6666666_289155_peg_3646 and SEED_fig_6666666_289155_peg_3724)

Genes: SEED_fig_6666666_289155_peg_2731, SEED_fig_6666666_289155_peg_2733, SEED_fig_6666666_289155_peg_1930, SEED_fig_6666666_289155_peg_3319, SEED_fig_6666666_289155_peg_2449, SEED_fig_6666666_289155_peg_3646, SEED_fig_6666666_289155_peg_3724